Reactions with no subsystem in an organism or community that the file does not name (part 6 of 7)
Subsystem of iAM957_Two-cell_model (extrevaro/CYANICA), a genome-scale metabolic model of an organism or community that the file does not name. It holds 1611 reactions.

reaction | equation | compartment | EC | gene rule | PMID
Heterocyst_MPOMC1 | Heterocyst_h + Heterocyst_nadph + Heterocyst_o2 + Heterocyst_mppp9om -> Heterocyst_h2o + Heterocyst_nadp + Heterocyst_hmppp9 | cytosol | - | - | -
Heterocyst_SQD2_183:9:12:15 | Heterocyst_h2o + Heterocyst_12dgr183:9:12:15 + Heterocyst_udpsq -> Heterocyst_h + Heterocyst_udp + Heterocyst_sqdg183:9:12:15 | cytosol | - | - | -
Heterocyst_MPOMMM | Heterocyst_h + Heterocyst_nadph + Heterocyst_o2 + Heterocyst_hmppp9 -> 2 Heterocyst_h2o + Heterocyst_nadp + Heterocyst_omppp9 | cytosol | - | - | -
Heterocyst_GPDDA1 | Heterocyst_h2o + Heterocyst_g3pc -> Heterocyst_h + Heterocyst_glyc3p + Heterocyst_chol | cytosol | - | - | -
Heterocyst_G3PAT160 | Heterocyst_palmACP + Heterocyst_glyc3p -> Heterocyst_ACP + Heterocyst_1hdecg3p | cytosol | - | - | -
Heterocyst_AGPAT160 | Heterocyst_palmACP + Heterocyst_1hdecg3p -> Heterocyst_ACP + Heterocyst_pa160 | cytosol | - | - | -
Heterocyst_G3PAT161 | Heterocyst_hdeACP + Heterocyst_glyc3p -> Heterocyst_ACP + Heterocyst_1hdec9eg3p | cytosol | - | - | -
Heterocyst_AGPAT161 | Heterocyst_hdeACP + Heterocyst_1hdec9eg3p -> Heterocyst_ACP + Heterocyst_pa161 | cytosol | - | - | -
Heterocyst_G3PAT180 | Heterocyst_ocdcaACP + Heterocyst_glyc3p -> Heterocyst_ACP + Heterocyst_1odecg3p | cytosol | - | - | -
Heterocyst_AGPAT180 | Heterocyst_ocdcaACP + Heterocyst_1odecg3p -> Heterocyst_ACP + Heterocyst_pa180 | cytosol | - | - | -
Heterocyst_G3PAT181 | Heterocyst_octeACP + Heterocyst_glyc3p -> Heterocyst_ACP + Heterocyst_1odec11eg3p | cytosol | - | - | -
Heterocyst_AGPAT181 | Heterocyst_octeACP + Heterocyst_1odec11eg3p -> Heterocyst_ACP + Heterocyst_pa181 | cytosol | - | - | -
Heterocyst_G3PAT181(9) | Heterocyst_glyc3p + Heterocyst_octe(9)ACP -> Heterocyst_ACP + Heterocyst_1odec9eg3p | cytosol | - | - | -
Heterocyst_G3PAT182(9:12) | Heterocyst_glyc3p + Heterocyst_octe(9:12)ACP -> Heterocyst_ACP + Heterocyst_1odec912eg3p | cytosol | - | - | -
Heterocyst_AGPAT182(9:12) | Heterocyst_octe(9:12)ACP + Heterocyst_1odec912eg3p -> Heterocyst_ACP + Heterocyst_pa182:9:12 | cytosol | - | - | -
Heterocyst_G3PAT183(9:12:15) | Heterocyst_glyc3p + Heterocyst_octe(9:12:15)ACP -> Heterocyst_ACP + Heterocyst_1odec91215eg3p | cytosol | - | - | -
Heterocyst_AGPAT183(9:12:15) | Heterocyst_octe(9:12)ACP + Heterocyst_1odec91215eg3p -> Heterocyst_ACP + Heterocyst_pa183:9:12:15 | cytosol | - | - | -
Heterocyst_MPOMOR | Heterocyst_h + Heterocyst_nadph + Heterocyst_o2 + Heterocyst_omppp9 -> 2 Heterocyst_h2o + Heterocyst_nadp + Heterocyst_dvpchlld | cytosol | - | - | -
Heterocyst_DVPOR | Heterocyst_h + Heterocyst_nadph + Heterocyst_dvpchlld -> Heterocyst_nadp + Heterocyst_dvchlld | cytosol | - | - | -
Heterocyst_GPDDA2 | Heterocyst_h2o + Heterocyst_g3pe -> Heterocyst_h + Heterocyst_glyc3p + Heterocyst_etha | cytosol | - | - | -
Heterocyst_POR | Heterocyst_h + Heterocyst_nadph + Heterocyst_pchlld -> Heterocyst_nadp + Heterocyst_chlld | cytosol | - | - | -
Heterocyst_HOXG | 5 Heterocyst_h + 3 Heterocyst_nadph + 3 Heterocyst_o2 + Heterocyst_pheme -> 3 Heterocyst_h2o + 3 Heterocyst_nadp + Heterocyst_fe2 + Heterocyst_biliverd + Heterocyst_co | cytosol | - | - | -
Heterocyst_BILIRED | Heterocyst_h + Heterocyst_nadph + Heterocyst_biliverd -> Heterocyst_nadp + Heterocyst_bilirub | cytosol | - | - | -
Heterocyst_BILIRED2 | Heterocyst_h + Heterocyst_nadh + Heterocyst_biliverd -> Heterocyst_nad + Heterocyst_bilirub | cytosol | - | - | -
Heterocyst_NABTNO | Heterocyst_h2o + Heterocyst_nad + Heterocyst_n4abutn -> 2 Heterocyst_h + Heterocyst_nadh + Heterocyst_4aabutn | cytosol | - | - | -
Heterocyst_SEPHCHCS | Heterocyst_h + Heterocyst_akg + Heterocyst_ichor -> Heterocyst_co2 + Heterocyst_2sephchc | cytosol | - | - | -
Heterocyst_SHCHCS3 | Heterocyst_2sephchc -> Heterocyst_pyr + Heterocyst_2shchc | cytosol | - | - | -
Heterocyst_SUCBZS | Heterocyst_2shchc -> Heterocyst_h2o + Heterocyst_sucbz | cytosol | - | - | -
Heterocyst_PGPP160 | Heterocyst_h2o + Heterocyst_pgp160 -> Heterocyst_pi + Heterocyst_pg160 | cytosol | - | - | -
Heterocyst_PGPP161 | Heterocyst_h2o + Heterocyst_pgp161 -> Heterocyst_pi + Heterocyst_pg161 | cytosol | - | - | -
Heterocyst_PGPP180 | Heterocyst_h2o + Heterocyst_pgp180 -> Heterocyst_pi + Heterocyst_pg180 | cytosol | - | - | -
Heterocyst_PGPP181 | Heterocyst_h2o + Heterocyst_pgp181 -> Heterocyst_pi + Heterocyst_pg181 | cytosol | - | - | -
Heterocyst_PGPP182(9:12) | Heterocyst_h2o + Heterocyst_pgp182:9:12 -> Heterocyst_pi + Heterocyst_pg182:9:12 | cytosol | - | - | -
Heterocyst_PGPP183(9:12:15) | Heterocyst_h2o + Heterocyst_pgp183:9:12:15 -> Heterocyst_pi + Heterocyst_pg183:9:12:15 | cytosol | - | - | -
Heterocyst_ADPRDP | Heterocyst_h2o + Heterocyst_adprib -> 2 Heterocyst_h + Heterocyst_amp + Heterocyst_r5p | cytosol | - | - | -
Heterocyst_OPHBDC | Heterocyst_h + Heterocyst_3ophb -> Heterocyst_co2 + Heterocyst_2oph | cytosol | - | - | -
Heterocyst_DXPRIi | Heterocyst_h + Heterocyst_nadph + Heterocyst_dxyl5p -> Heterocyst_nadp + Heterocyst_2me4p | cytosol | - | - | -
Heterocyst_MEPCT | Heterocyst_h + Heterocyst_ctp + Heterocyst_2me4p -> Heterocyst_ppi + Heterocyst_4c2me | cytosol | - | - | -
Heterocyst_CDPMEK | Heterocyst_atp + Heterocyst_4c2me -> Heterocyst_adp + Heterocyst_h + Heterocyst_2p4c2me | cytosol | - | - | -
Heterocyst_MECDPS | Heterocyst_2p4c2me -> Heterocyst_cmp + Heterocyst_2mecdp | cytosol | - | - | -
Heterocyst_MECDPDH4 | Heterocyst_h + 2 Heterocyst_fdxr-2:2 + Heterocyst_2mecdp -> Heterocyst_h2o + 2 Heterocyst_fdxo-2:2 + Heterocyst_h2mb4p | cytosol | - | - | -
Heterocyst_DMPPS | Heterocyst_h + Heterocyst_nadph + Heterocyst_h2mb4p -> Heterocyst_h2o + Heterocyst_nadp + Heterocyst_dmpp | cytosol | - | - | -
Heterocyst_IPDDI | Heterocyst_ipdp <-> Heterocyst_dmpp | cytosol | - | - | -
Heterocyst_DMATT | Heterocyst_dmpp + Heterocyst_ipdp -> Heterocyst_ppi + Heterocyst_grdp | cytosol | - | - | -
Heterocyst_GRTT | Heterocyst_ipdp + Heterocyst_grdp -> Heterocyst_ppi + Heterocyst_frdp | cytosol | - | - | -
Heterocyst_HEMEOS | Heterocyst_h2o + Heterocyst_frdp + Heterocyst_pheme -> Heterocyst_ppi + Heterocyst_hemeO | cytosol | - | - | -
Heterocyst_HEMEAS | Heterocyst_h2o + Heterocyst_hemeO -> 4 Heterocyst_h + Heterocyst_hemeA_#1 | cytosol | - | - | -
Heterocyst_IPDPS | Heterocyst_h + Heterocyst_nadph + Heterocyst_h2mb4p -> Heterocyst_h2o + Heterocyst_nadp + Heterocyst_ipdp | cytosol | - | - | -
Heterocyst_GTPDPDP | Heterocyst_h2o + Heterocyst_gdptp -> Heterocyst_h + Heterocyst_pi + Heterocyst_ppgpp | cytosol | - | - | -
Heterocyst_GGDPR | 3 Heterocyst_h + 3 Heterocyst_nadph + Heterocyst_ggdp -> 3 Heterocyst_nadp + Heterocyst_phdp | cytosol | - | - | -
Heterocyst_ZCAROTDH1 | Heterocyst_h + Heterocyst_nadph + Heterocyst_o2 + Heterocyst_zcarote -> 2 Heterocyst_h2o + Heterocyst_nadp + Heterocyst_neuspn | cytosol | - | - | -
Heterocyst_NTD8 | Heterocyst_h2o + Heterocyst_dgmp -> Heterocyst_pi + Heterocyst_dgsn | cytosol | - | - | -
Heterocyst_NTD10 | Heterocyst_h2o + Heterocyst_xmp -> Heterocyst_pi + Heterocyst_xtsn | cytosol | - | - | -
Heterocyst_XTSNH | Heterocyst_h2o + Heterocyst_xtsn -> Heterocyst_rib-D + Heterocyst_xan | cytosol | - | - | -
Heterocyst_NTD11 | Heterocyst_h2o + Heterocyst_imp -> Heterocyst_pi + Heterocyst_ins | cytosol | - | - | -
Heterocyst_NTD6 | Heterocyst_h2o + Heterocyst_damp -> Heterocyst_pi + Heterocyst_dad-2 | cytosol | - | - | -
Heterocyst_NTD1 | Heterocyst_h2o + Heterocyst_dump -> Heterocyst_pi + Heterocyst_duri | cytosol | - | - | -
Heterocyst_NTD3 | Heterocyst_h2o + Heterocyst_dcmp -> Heterocyst_pi + Heterocyst_dcyt | cytosol | - | - | -
Heterocyst_GMPS2 | Heterocyst_atp + Heterocyst_h2o + Heterocyst_gln-L + Heterocyst_xmp -> 2 Heterocyst_h + Heterocyst_ppi + Heterocyst_amp + Heterocyst_glu-L + Heterocyst_gmp | cytosol | - | - | -
Heterocyst_GLUTRS | Heterocyst_atp + Heterocyst_glu-L + Heterocyst_trnaglu -> Heterocyst_ppi + Heterocyst_amp + Heterocyst_glutrna | cytosol | - | - | -
Heterocyst_GLUCYS | Heterocyst_atp + Heterocyst_glu-L + Heterocyst_cys-L -> Heterocyst_adp + Heterocyst_h + Heterocyst_pi + Heterocyst_glucys | cytosol | - | - | -
Heterocyst_GTHS | Heterocyst_atp + Heterocyst_gly + Heterocyst_glucys -> Heterocyst_adp + Heterocyst_h + Heterocyst_pi + Heterocyst_gthrd | cytosol | - | - | -
Heterocyst_ZCAROTDH2 | Heterocyst_h + Heterocyst_nadph + Heterocyst_o2 + Heterocyst_neuspn -> 2 Heterocyst_h2o + Heterocyst_nadp + Heterocyst_lycop | cytosol | - | - | -
Heterocyst_NTPP2 | Heterocyst_h2o + Heterocyst_gtp -> Heterocyst_h + Heterocyst_ppi + Heterocyst_gmp | cytosol | - | - | -
Heterocyst_BCAROHX | Heterocyst_h + Heterocyst_nadph + Heterocyst_o2 + Heterocyst_bcarote -> Heterocyst_h2o + Heterocyst_nadp + Heterocyst_bcryptox | cytosol | - | - | -
Heterocyst_BCAROHX2 | Heterocyst_h + Heterocyst_nadph + Heterocyst_o2 + Heterocyst_bcryptox -> Heterocyst_h2o + Heterocyst_nadp + Heterocyst_zeax | cytosol | - | - | -
Heterocyst_NTPP1 | Heterocyst_h2o + Heterocyst_dgtp -> Heterocyst_h + Heterocyst_ppi + Heterocyst_dgmp | cytosol | - | - | -
Heterocyst_NDH1_4pp | 3 Heterocyst_h [cytosol] + Heterocyst_h2o [cytosol] + Heterocyst_nadph [cytosol] + Heterocyst_pq [periplasm] + Heterocyst_co2 [periplasm] -> Heterocyst_nadp [cytosol] + Heterocyst_pqh2 [periplasm] + Heterocyst_hco3 [cytosol] + 3 Heterocyst_h [periplasm] | several | - | - | -
Heterocyst_FEROpp | 4 Heterocyst_h + Heterocyst_o2 + 4 Heterocyst_fe2 -> 2 Heterocyst_h2o + 4 Heterocyst_fe3 | periplasm | - | - | - Closed in the default model.
Heterocyst_CBPS | 2 Heterocyst_atp + Heterocyst_h2o + Heterocyst_gln-L + Heterocyst_hco3 -> 2 Heterocyst_adp + 2 Heterocyst_h + Heterocyst_pi + Heterocyst_glu-L + Heterocyst_cbp | cytosol | - | - | -
Heterocyst_ASPCT | Heterocyst_asp-L + Heterocyst_cbp -> Heterocyst_h + Heterocyst_pi + Heterocyst_cbasp | cytosol | - | - | -
Heterocyst_NDH1_3u | 3 Heterocyst_h [cytosol] + Heterocyst_h2o [cytosol] + Heterocyst_nadph [cytosol] + Heterocyst_pq [thylakoid lumen] + Heterocyst_co2 [periplasm] -> Heterocyst_nadp [cytosol] + Heterocyst_pqh2 [thylakoid lumen] + Heterocyst_hco3 [cytosol] + 3 Heterocyst_h [thylakoid lumen] | several | - | - | -
Heterocyst_CYTBDu | Heterocyst_pqh2 + 0.5 Heterocyst_o2 -> Heterocyst_pq + Heterocyst_h2o | thylakoid lumen | - | - | -
Heterocyst_E4PD | Heterocyst_h2o + Heterocyst_nad + Heterocyst_e4p <-> 2 Heterocyst_h + Heterocyst_nadh + Heterocyst_4per | cytosol | - | - | -
Heterocyst_PERD | Heterocyst_nad + Heterocyst_4per <-> Heterocyst_h + Heterocyst_nadh + Heterocyst_ohpb | cytosol | - | - | -
Heterocyst_ADMDC | Heterocyst_h + Heterocyst_amet -> Heterocyst_co2 + Heterocyst_ametam | cytosol | - | - | -
Heterocyst_MEHLER | Heterocyst_h + Heterocyst_nadph + 0.5 Heterocyst_o2 -> Heterocyst_h2o + Heterocyst_nadp | cytosol | - | - | -
Heterocyst_NTPP8 | Heterocyst_h2o + Heterocyst_utp -> Heterocyst_h + Heterocyst_ppi + Heterocyst_ump | cytosol | - | - | -
Heterocyst_GLUDC | Heterocyst_h + Heterocyst_glu-L -> Heterocyst_co2 + Heterocyst_4abut | cytosol | - | - | - Closed in the default model.
Heterocyst_NTPP9 | Heterocyst_h2o + Heterocyst_itp -> Heterocyst_h + Heterocyst_ppi + Heterocyst_imp | cytosol | - | - | -
Heterocyst_ADSS | Heterocyst_gtp + Heterocyst_asp-L + Heterocyst_imp -> 2 Heterocyst_h + Heterocyst_pi + Heterocyst_gdp + Heterocyst_dcamp | cytosol | - | - | -
Heterocyst_RNDR2 | Heterocyst_gdp + Heterocyst_trdrd -> Heterocyst_h2o + Heterocyst_trdox + Heterocyst_dgdp | cytosol | - | - | -
Heterocyst_NTPP10 | Heterocyst_h2o + Heterocyst_ditp -> Heterocyst_h + Heterocyst_ppi + Heterocyst_dimp | cytosol | - | - | -
Heterocyst_NTPP11 | Heterocyst_h2o + Heterocyst_xtp -> Heterocyst_h + Heterocyst_ppi + Heterocyst_xmp | cytosol | - | - | -
Heterocyst_PDE1 | Heterocyst_h2o + Heterocyst_camp -> Heterocyst_h + Heterocyst_amp | cytosol | - | - | -
Heterocyst_PDE4 | Heterocyst_h2o + Heterocyst_cgmp -> Heterocyst_h + Heterocyst_gmp | cytosol | - | - | -
Heterocyst_CTPS2 | Heterocyst_atp + Heterocyst_h2o + Heterocyst_utp + Heterocyst_gln-L -> Heterocyst_adp + 2 Heterocyst_h + Heterocyst_pi + Heterocyst_ctp + Heterocyst_glu-L | cytosol | - | - | -
Heterocyst_PPNCL2 | Heterocyst_ctp + Heterocyst_cys-L + Heterocyst_4ppan -> Heterocyst_h + Heterocyst_ppi + Heterocyst_cmp + Heterocyst_4ppcys | cytosol | - | - | -
Heterocyst_ACASPAH | Heterocyst_h2o + Heterocyst_acasp -> Heterocyst_ac + Heterocyst_asp-L | cytosol | - | - | -
Heterocyst_ASPR | Heterocyst_asp-L <-> Heterocyst_asp-D | cytosol | - | - | -
Heterocyst_ASOORD | Heterocyst_h2o + Heterocyst_o2 + Heterocyst_asp-L -> Heterocyst_oaa + Heterocyst_nh4 + Heterocyst_h2o2 | cytosol | - | - | -
Heterocyst_ASPKi | Heterocyst_atp + Heterocyst_asp-L -> Heterocyst_adp + Heterocyst_4pasp | cytosol | - | - | -
Heterocyst_ASPO6 | Heterocyst_o2 + Heterocyst_asp-L -> Heterocyst_h + Heterocyst_h2o2 + Heterocyst_iasp | cytosol | - | - | -
Heterocyst_ASPTRS | Heterocyst_atp + Heterocyst_asp-L + Heterocyst_trnaasp -> Heterocyst_ppi + Heterocyst_amp + Heterocyst_asptrna | cytosol | - | - | -
Heterocyst_CYPHYS | 2 Heterocyst_atp + Heterocyst_asp-L + Heterocyst_arg-L + Heterocyst_precyanphy -> 2 Heterocyst_adp + 2 Heterocyst_h + 2 Heterocyst_pi + Heterocyst_cyanphy | cytosol | - | - | -
Heterocyst_CYPHYC | 2 Heterocyst_h2o + Heterocyst_cyanphy -> Heterocyst_asp-L + Heterocyst_arg-L + Heterocyst_precyanphy | cytosol | - | - | -
Heterocyst_ARGD | Heterocyst_h2o + Heterocyst_arg-L -> Heterocyst_nh4 + Heterocyst_citr-L | cytosol | - | - | -
Heterocyst_ARGTRS | Heterocyst_atp + Heterocyst_arg-L + Heterocyst_trnaarg -> Heterocyst_ppi + Heterocyst_amp + Heterocyst_argtrna | cytosol | - | - | -
Heterocyst_ASNS1 | Heterocyst_atp + Heterocyst_h2o + Heterocyst_gln-L + Heterocyst_asp-L -> Heterocyst_h + Heterocyst_ppi + Heterocyst_amp + Heterocyst_glu-L + Heterocyst_asn-L | cytosol | - | - | -
Heterocyst_ASNN | Heterocyst_h2o + Heterocyst_asn-L -> Heterocyst_nh4 + Heterocyst_asp-L | cytosol | - | - | -
Heterocyst_ASNTRS | Heterocyst_atp + Heterocyst_asn-L + Heterocyst_trnaasn -> Heterocyst_ppi + Heterocyst_amp + Heterocyst_asntrna | cytosol | - | - | -
Heterocyst_FASPAH | Heterocyst_h2o + Heterocyst_forasp -> Heterocyst_for + Heterocyst_asp-L | cytosol | - | - | -
Heterocyst_GLUN | Heterocyst_h2o + Heterocyst_gln-L -> Heterocyst_nh4 + Heterocyst_glu-L | cytosol | - | - | -
Heterocyst_THRS | Heterocyst_h2o + Heterocyst_phom -> Heterocyst_pi + Heterocyst_thr-L | cytosol | - | - | -
Heterocyst_THRD_L | Heterocyst_thr-L -> Heterocyst_nh4 + Heterocyst_2obut | cytosol | - | - | -
Heterocyst_THRAi | Heterocyst_thr-L -> Heterocyst_acald + Heterocyst_gly | cytosol | - | - | -
Heterocyst_PRAGS | Heterocyst_atp + Heterocyst_gly + Heterocyst_pram -> Heterocyst_adp + Heterocyst_h + Heterocyst_pi + Heterocyst_gar | cytosol | - | - | -
Heterocyst_GLYTRS | Heterocyst_atp + Heterocyst_gly + Heterocyst_trnagly -> Heterocyst_ppi + Heterocyst_amp + Heterocyst_glytrna | cytosol | - | - | -
Heterocyst_THRPS | Heterocyst_atp + Heterocyst_thr-L -> Heterocyst_adp + Heterocyst_h + Heterocyst_thrp | cytosol | - | - | -
Heterocyst_THRTRS | Heterocyst_atp + Heterocyst_thr-L + Heterocyst_trnathr -> Heterocyst_ppi + Heterocyst_amp + Heterocyst_thrtrna | cytosol | - | - | -
Heterocyst_AACTOOR | Heterocyst_h2o + Heterocyst_o2 + Heterocyst_aact -> Heterocyst_nh4 + Heterocyst_mthgxl + Heterocyst_h2o2 | cytosol | - | - | -
Heterocyst_CYSLYSL | Heterocyst_h2o + Heterocyst_cysi-L -> Heterocyst_pyr + Heterocyst_nh4 + Heterocyst_thcyc | cytosol | - | - | -
Heterocyst_METAT | Heterocyst_atp + Heterocyst_h2o + Heterocyst_met-L -> Heterocyst_pi + Heterocyst_ppi + Heterocyst_amet | cytosol | - | - | -
Heterocyst_DNAMT | Heterocyst_amet + Heterocyst_dna -> Heterocyst_h + Heterocyst_ahcys + Heterocyst_dna5mtc | cytosol | - | - | -
Heterocyst_AMCAF | Heterocyst_amet + Heterocyst_caffcoa -> Heterocyst_h + Heterocyst_ahcys + Heterocyst_ferulcoa | cytosol | - | - | -
Heterocyst_BTS4 | Heterocyst_amet + Heterocyst_dtbt + Heterocyst_s -> Heterocyst_h + Heterocyst_met-L + Heterocyst_btn + Heterocyst_dad-5 | cytosol | - | - | -
Heterocyst_5DOAN | Heterocyst_h2o + Heterocyst_dad-5 -> Heterocyst_ade + Heterocyst_5drib | cytosol | - | - | -
Heterocyst_METTRS | Heterocyst_atp + Heterocyst_met-L + Heterocyst_trnamet -> Heterocyst_ppi + Heterocyst_amp + Heterocyst_mettrna | cytosol | - | - | -
Heterocyst_CPPPGO2 | 2 Heterocyst_amet + Heterocyst_cpppg3 -> 2 Heterocyst_co2 + 2 Heterocyst_met-L + 2 Heterocyst_dad-5 + Heterocyst_pppg9 | cytosol | - | - | -
Heterocyst_PPPGO | 1.5 Heterocyst_o2 + Heterocyst_pppg9 -> 3 Heterocyst_h2o + Heterocyst_ppp9 | cytosol | - | - | -
Heterocyst_CITCIa | Heterocyst_citm <-> Heterocyst_h2o + Heterocyst_citac | cytosol | - | - | -
Heterocyst_CITCIb | Heterocyst_h2o + Heterocyst_citac <-> Heterocyst_r3mmal | cytosol | - | - | -
Heterocyst_IPPMIa | Heterocyst_3c2hmp <-> Heterocyst_h2o + Heterocyst_2ippm | cytosol | - | - | -
Heterocyst_CRTNH | Heterocyst_h2o + Heterocyst_crtn -> Heterocyst_creat | cytosol | - | - | -
Heterocyst_CRIMH | Heterocyst_h2o + Heterocyst_crtn -> Heterocyst_nmh + Heterocyst_nh3 | cytosol | - | - | -
Heterocyst_MHYD | Heterocyst_atp + 2 Heterocyst_h2o + Heterocyst_nmh -> Heterocyst_adp + Heterocyst_pi + Heterocyst_csarcs | cytosol | - | - | -
Heterocyst_AMID | Heterocyst_h2o + Heterocyst_4gudbd -> Heterocyst_nh4 + Heterocyst_4gudbutn | cytosol | - | - | -
Heterocyst_ABUTD | Heterocyst_h2o + Heterocyst_nad + Heterocyst_4abutn -> 2 Heterocyst_h + Heterocyst_nadh + Heterocyst_4abut | cytosol | - | - | -
Heterocyst_PRATPP | Heterocyst_h2o + Heterocyst_prbatp -> Heterocyst_h + Heterocyst_ppi + Heterocyst_prbamp | cytosol | - | - | -
Heterocyst_PRAMPC | Heterocyst_h2o + Heterocyst_prbamp -> Heterocyst_prfp | cytosol | - | - | -
Heterocyst_PRMICIi | Heterocyst_prfp -> Heterocyst_prlp | cytosol | - | - | -
Heterocyst_IG3PS | Heterocyst_gln-L + Heterocyst_prlp -> Heterocyst_h + Heterocyst_glu-L + Heterocyst_aicar + Heterocyst_eig3p | cytosol | - | - | -
Heterocyst_IGPDH | Heterocyst_eig3p -> Heterocyst_h2o + Heterocyst_imacp | cytosol | - | - | -
Heterocyst_HISTD | Heterocyst_h2o + 2 Heterocyst_nad + Heterocyst_histd -> 3 Heterocyst_h + 2 Heterocyst_nadh + Heterocyst_his-L | cytosol | - | - | -
Heterocyst_HISTRS | Heterocyst_atp + Heterocyst_his-L + Heterocyst_trnahis -> Heterocyst_ppi + Heterocyst_amp + Heterocyst_histrna | cytosol | - | - | -
Heterocyst_HISTP | Heterocyst_h2o + Heterocyst_hisp -> Heterocyst_pi + Heterocyst_histd | cytosol | - | - | -
Heterocyst_IMACTD | Heterocyst_h2o + Heterocyst_nad + Heterocyst_im4act -> 2 Heterocyst_h + Heterocyst_nadh + Heterocyst_im4ac | cytosol | - | - | -
Heterocyst_AMID2 | Heterocyst_h2o + Heterocyst_pad -> Heterocyst_nh4 + Heterocyst_pac | cytosol | - | - | -
Heterocyst_PEAMNO | Heterocyst_h2o + Heterocyst_o2 + Heterocyst_peamn -> Heterocyst_nh4 + Heterocyst_h2o2 + Heterocyst_pacald | cytosol | - | - | -
Heterocyst_TYROXDA | Heterocyst_h2o + Heterocyst_o2 + Heterocyst_tym -> Heterocyst_nh4 + Heterocyst_h2o2 + Heterocyst_4hoxpacd | cytosol | - | - | -
Heterocyst_42A12BOOX | Heterocyst_h2o + Heterocyst_o2 + Heterocyst_dopa -> Heterocyst_nh4 + Heterocyst_h2o2 + Heterocyst_34dhpac | cytosol | - | - | -
Heterocyst_34DHPLACOX | Heterocyst_h2o + Heterocyst_nad + Heterocyst_34dhpac -> 2 Heterocyst_h + Heterocyst_nadh + Heterocyst_34dhpha | cytosol | - | - | -
Heterocyst_34DHXMANDACOX | Heterocyst_h2o + Heterocyst_nad + Heterocyst_34dhmald -> 2 Heterocyst_h + Heterocyst_nadh + Heterocyst_34dhoxmand | cytosol | - | - | -
Heterocyst_3MOX4HOXPGALDOX | Heterocyst_h2o + Heterocyst_nad + Heterocyst_3m4hpga -> 2 Heterocyst_h + Heterocyst_nadh + Heterocyst_3mox4hoxm | cytosol | - | - | -
Heterocyst_AMID3 | Heterocyst_h2o + Heterocyst_iad -> Heterocyst_nh4 + Heterocyst_ind3ac | cytosol | - | - | -
Heterocyst_OPAHi | Heterocyst_atp + 2 Heterocyst_h2o + Heterocyst_5oxpro -> Heterocyst_adp + Heterocyst_h + Heterocyst_pi + Heterocyst_glu-L | cytosol | - | - | -
Heterocyst_AMPTASECG | Heterocyst_h2o + Heterocyst_cgly -> Heterocyst_gly + Heterocyst_cys-L | cytosol | - | - | -
Heterocyst_CYSTRS | Heterocyst_atp + Heterocyst_cys-L + Heterocyst_trnacys -> Heterocyst_ppi + Heterocyst_amp + Heterocyst_cystrna | cytosol | - | - | -
Heterocyst_USHD | Heterocyst_h2o + Heterocyst_u23ga -> 2 Heterocyst_h + Heterocyst_ump + Heterocyst_lipidX | cytosol | - | - | -
Heterocyst_LPADSS | Heterocyst_u23ga + Heterocyst_lipidX -> Heterocyst_h + Heterocyst_udp + Heterocyst_lipidAds | cytosol | - | - | -
Heterocyst_CELS | Heterocyst_udpg <-> Heterocyst_udp + Heterocyst_cell | cytosol | - | - | -
Heterocyst_RNDR4 | Heterocyst_udp + Heterocyst_trdrd -> Heterocyst_h2o + Heterocyst_trdox + Heterocyst_dudp | cytosol | - | - | -
Heterocyst_UDCPDP | Heterocyst_h2o + Heterocyst_udcpdp -> Heterocyst_h + Heterocyst_pi + Heterocyst_udcpp | cytosol | - | - | -
Heterocyst_PAPPT3 | Heterocyst_ugmda + Heterocyst_udcpp -> Heterocyst_ump + Heterocyst_uagmda | cytosol | - | - | -
Heterocyst_UAGPT3 | Heterocyst_uacgam + Heterocyst_uagmda -> Heterocyst_h + Heterocyst_udp + Heterocyst_uaagmda | cytosol | - | - | -
Heterocyst_AMPMS2 | Heterocyst_h2o + Heterocyst_nad + Heterocyst_air -> 3 Heterocyst_h + Heterocyst_nadh + 2 Heterocyst_for + Heterocyst_4ampm | cytosol | - | - | -
Heterocyst_PMPK | Heterocyst_atp + Heterocyst_4ampm -> Heterocyst_adp + Heterocyst_2mahmp | cytosol | - | - | -
Heterocyst_TMN | Heterocyst_h2o + Heterocyst_thm -> Heterocyst_h + Heterocyst_4ahmmp + Heterocyst_4mhetz | cytosol | - | - | -
Heterocyst_HMPK1 | Heterocyst_atp + Heterocyst_4ahmmp -> Heterocyst_adp + Heterocyst_h + Heterocyst_4ampm | cytosol | - | - | -
Heterocyst_GTPCII2 | 3 Heterocyst_h2o + Heterocyst_gtp -> 2 Heterocyst_h + Heterocyst_ppi + Heterocyst_for + Heterocyst_25drapp | cytosol | - | - | -
Heterocyst_PYAM5PO | Heterocyst_h2o + Heterocyst_o2 + Heterocyst_pyam5p -> Heterocyst_nh4 + Heterocyst_h2o2 + Heterocyst_pydx5p | cytosol | - | - | -
Heterocyst_RNAMRH | Heterocyst_h2o + Heterocyst_rnam -> Heterocyst_h + Heterocyst_ncam + Heterocyst_rib-d | cytosol | - | - | -
Heterocyst_NMNDA | Heterocyst_h2o + Heterocyst_nmn -> Heterocyst_nh4 + Heterocyst_nicrnt | cytosol | - | - | -
Heterocyst_NAMNPP | Heterocyst_atp + Heterocyst_h2o + Heterocyst_prpp + Heterocyst_nac -> Heterocyst_adp + Heterocyst_pi + Heterocyst_ppi + Heterocyst_nicrnt | cytosol | - | - | -
Heterocyst_MOHMT | Heterocyst_h2o + Heterocyst_mlthf + Heterocyst_3mob -> Heterocyst_thf + Heterocyst_2dhp | cytosol | - | - | -
Heterocyst_GTPCI | Heterocyst_h2o + Heterocyst_gtp -> Heterocyst_h + Heterocyst_for + Heterocyst_ahdt | cytosol | - | - | -
Heterocyst_PTHPS | Heterocyst_ahdt -> Heterocyst_pppi + Heterocyst_6pthp | cytosol | - | - | -
Heterocyst_AKP1 | 3 Heterocyst_h2o + Heterocyst_ahdt -> 2 Heterocyst_h + 3 Heterocyst_pi + Heterocyst_dhnpt | cytosol | - | - | -
Heterocyst_DHNPA2r | Heterocyst_dhnpt <-> Heterocyst_6hmhpt + Heterocyst_gcald | cytosol | - | - | -
Heterocyst_HPPK2 | Heterocyst_atp + Heterocyst_6hmhpt -> Heterocyst_h + Heterocyst_amp + Heterocyst_6hmhptpp | cytosol | - | - | -
Heterocyst_DHPS2 | Heterocyst_6hmhptpp + Heterocyst_4abz -> Heterocyst_ppi + Heterocyst_dhpt | cytosol | - | - | -
Heterocyst_GCALDD | Heterocyst_h2o + Heterocyst_nad + Heterocyst_gcald -> 2 Heterocyst_h + Heterocyst_nadh + Heterocyst_glyclt | cytosol | - | - | -
Heterocyst_CPH4S | Heterocyst_h2o + Heterocyst_ahdt -> Heterocyst_h + Heterocyst_acald + Heterocyst_pppi + Heterocyst_cph4 | cytosol | - | - | -
Heterocyst_CPMPS | Heterocyst_h2o + Heterocyst_gtp -> Heterocyst_ppi + Heterocyst_cpmp | cytosol | - | - | -
Heterocyst_MPTS | Heterocyst_cpmp + Heterocyst_cu2 + 2 Heterocyst_moadcosh -> 5 Heterocyst_h + 2 Heterocyst_moadcoo + Heterocyst_mpt | cytosol | - | - | -
Heterocyst_HMBS | Heterocyst_h2o + 4 Heterocyst_ppbng -> 4 Heterocyst_nh4 + Heterocyst_hmbil | cytosol | - | - | -
Heterocyst_UPP3S | Heterocyst_hmbil -> Heterocyst_h2o + Heterocyst_uppg3 | cytosol | - | - | -
Heterocyst_PC6AS | Heterocyst_h2o + Heterocyst_amet + Heterocyst_pre5 -> Heterocyst_h + Heterocyst_ac + Heterocyst_ahcys + Heterocyst_pre6a | cytosol | - | - | -
Heterocyst_COCHL | Heterocyst_atp + Heterocyst_h2o + Heterocyst_hgbam + Heterocyst_cobalt2 -> Heterocyst_adp + 2 Heterocyst_h + Heterocyst_pi + Heterocyst_co2dam | cytosol | - | - | -
Heterocyst_PCHLDR | 2 Heterocyst_atp + 2 Heterocyst_h2o + 2 Heterocyst_fdxr-2:2 + Heterocyst_pchlld -> 2 Heterocyst_adp + 2 Heterocyst_pi + 2 Heterocyst_fdxo-2:2 + Heterocyst_chlld | cytosol | - | - | -
Heterocyst_GLNTRAT | Heterocyst_atp + Heterocyst_h2o + Heterocyst_gln-L + Heterocyst_glutrna(gln) -> Heterocyst_adp + Heterocyst_h + Heterocyst_pi + Heterocyst_glu-L + Heterocyst_glntrna | cytosol | - | - | -
Heterocyst_ASNTRAT | Heterocyst_atp + Heterocyst_h2o + Heterocyst_gln-L + Heterocyst_asptrna(asp) -> Heterocyst_adp + Heterocyst_h + Heterocyst_pi + Heterocyst_glu-L + Heterocyst_asntrna | cytosol | - | - | -
Heterocyst_PPTDH | Heterocyst_h2o + Heterocyst_nad + Heterocyst_ppt -> Heterocyst_pi + Heterocyst_nadh + Heterocyst_h2 | cytosol | - | - | -
Heterocyst_BPNT | Heterocyst_h2o + Heterocyst_pap -> Heterocyst_pi + Heterocyst_amp | cytosol | - | - | -
Heterocyst_NADS2 | Heterocyst_atp + Heterocyst_h2o + Heterocyst_gln-L + Heterocyst_dnad -> Heterocyst_h + Heterocyst_nad + Heterocyst_ppi + Heterocyst_amp + Heterocyst_glu-L | cytosol | - | - | -
Heterocyst_PPND | Heterocyst_nad + Heterocyst_pphn -> Heterocyst_nadh + Heterocyst_co2 + Heterocyst_34hpp | cytosol | - | - | -
Heterocyst_NADK | Heterocyst_atp + Heterocyst_nad -> Heterocyst_adp + Heterocyst_h + Heterocyst_nadp | cytosol | - | - | -
Heterocyst_NADTRHD | Heterocyst_nad + Heterocyst_nadph -> Heterocyst_nadh + Heterocyst_nadp | cytosol | - | - | -
Heterocyst_PHYTEDH1 | Heterocyst_nad + Heterocyst_phytoe -> Heterocyst_h + Heterocyst_nadh + Heterocyst_phytof | cytosol | - | - | -
Heterocyst_PHYTFDH1 | Heterocyst_nad + Heterocyst_phytof -> Heterocyst_h + Heterocyst_nadh + Heterocyst_zcarote | cytosol | - | - | -
Heterocyst_SPP | Heterocyst_h2o + Heterocyst_suc6p -> Heterocyst_pi + Heterocyst_sucr | cytosol | - | - | -
Heterocyst_INV | Heterocyst_h2o + Heterocyst_sucr -> Heterocyst_glc-D + Heterocyst_fru | cytosol | - | - | -
Heterocyst_SS | Heterocyst_udpg + Heterocyst_fru -> Heterocyst_h + Heterocyst_udp + Heterocyst_sucr | cytosol | - | - | -
Heterocyst_UPP3MT | 2 Heterocyst_amet + Heterocyst_uppg3 -> Heterocyst_h + 2 Heterocyst_ahcys + Heterocyst_dscl | cytosol | - | - | -
Heterocyst_PC20M | Heterocyst_amet + Heterocyst_dscl -> Heterocyst_h + Heterocyst_ahcys + Heterocyst_pre3a | cytosol | - | - | -
Heterocyst_FCLT | Heterocyst_ppp9 + Heterocyst_fe2 -> 2 Heterocyst_h + Heterocyst_pheme | cytosol | - | - | -
Heterocyst_PC17M | Heterocyst_amet + Heterocyst_pre3b -> 3 Heterocyst_h + Heterocyst_ahcys + Heterocyst_pre4 | cytosol | - | - | -
Heterocyst_PC11M | Heterocyst_amet + Heterocyst_pre4 -> Heterocyst_h + Heterocyst_ahcys + Heterocyst_pre5 | cytosol | - | - | -
Heterocyst_MPOMT | Heterocyst_amet + Heterocyst_mppp9 -> Heterocyst_ahcys + Heterocyst_mppp9om | cytosol | - | - | -
Heterocyst_DMTPHT | Heterocyst_amet + Heterocyst_dmtphllqne -> Heterocyst_h + Heterocyst_ahcys + Heterocyst_phllqne | cytosol | - | - | -
Heterocyst_TYRL | Heterocyst_nadph + Heterocyst_amet + Heterocyst_tyr-L -> Heterocyst_h + Heterocyst_nadp + Heterocyst_met-L + Heterocyst_dad-5 + Heterocyst_dhgly + Heterocyst_4crsol | cytosol | - | - | -
Heterocyst_CYTBDpp | Heterocyst_pqh2 + 0.5 Heterocyst_o2 -> Heterocyst_pq + Heterocyst_h2o | periplasm | - | - | -
Heterocyst_FRTT | Heterocyst_frdp + Heterocyst_ipdp -> Heterocyst_ppi + Heterocyst_ggdp | cytosol | - | - | -
Heterocyst_NONPDPS2 | 5 Heterocyst_ipdp + Heterocyst_ggdp -> 5 Heterocyst_ppi + Heterocyst_spp | cytosol | - | - | -
Heterocyst_PHYTES | 2 Heterocyst_ggdp -> Heterocyst_ppi + Heterocyst_prephytedp | cytosol | - | - | -
Heterocyst_PHYTES2 | Heterocyst_prephytedp -> Heterocyst_ppi + Heterocyst_phytoe | cytosol | - | - | -
Heterocyst_UDCPDPS | Heterocyst_frdp + 8 Heterocyst_ipdp -> 8 Heterocyst_ppi + Heterocyst_udcpdp | cytosol | - | - | -
Heterocyst_NONPDPS | 7 Heterocyst_ipdp + Heterocyst_grdp -> 7 Heterocyst_ppi + Heterocyst_spp | cytosol | - | - | -
Heterocyst_RPI | Heterocyst_r5p <-> Heterocyst_ru5p-D | cytosol | - | - | -
Heterocyst_RPE | Heterocyst_ru5p-D <-> Heterocyst_xu5p-D | cytosol | - | - | -
Heterocyst_PRUK | Heterocyst_atp + Heterocyst_ru5p-D -> Heterocyst_adp + Heterocyst_h + Heterocyst_rb15bp | cytosol | - | - | -
Heterocyst_RBCh | Heterocyst_o2 + Heterocyst_rb15bp -> 2 Heterocyst_h + Heterocyst_3pg + Heterocyst_2pglyc | cytosol | - | - | - Closed in the default model.
Heterocyst_DB4PS | Heterocyst_ru5p-D -> Heterocyst_h + Heterocyst_for + Heterocyst_db4p | cytosol | - | - | -
Heterocyst_TRPS3 | Heterocyst_3ig3p -> Heterocyst_g3p + Heterocyst_indole | cytosol | - | - | -
Heterocyst_TRPS2 | Heterocyst_ser-L + Heterocyst_indole -> Heterocyst_h2o + Heterocyst_trp-L | cytosol | - | - | -
Heterocyst_TRPTRS | Heterocyst_atp + Heterocyst_trp-L + Heterocyst_trnatrp -> Heterocyst_ppi + Heterocyst_amp + Heterocyst_trptrna | cytosol | - | - | -
Heterocyst_MGDG183(9:12:15) | Heterocyst_udpgal + Heterocyst_12dgr183:9:12:15 -> Heterocyst_h + Heterocyst_udp + Heterocyst_mgdg183:9:12:15 | cytosol | - | - | -
Heterocyst_DGDG183(9:12:15) | Heterocyst_udpgal + Heterocyst_mgdg183:9:12:15 -> Heterocyst_udp + Heterocyst_dgdg183:9:12:15 | cytosol | - | - | -
Heterocyst_G5SADs | Heterocyst_glu5sa -> Heterocyst_h + Heterocyst_h2o + Heterocyst_1pyr5c | cytosol | - | - | -
Heterocyst_PPOR | Heterocyst_o2 + Heterocyst_phpyr -> Heterocyst_co2 + Heterocyst_2hyoxplac | cytosol | - | - | -
Heterocyst_MGDG182(9:12) | Heterocyst_udpgal + Heterocyst_12dgr182:9:12 -> Heterocyst_h + Heterocyst_udp + Heterocyst_mgdg182:9:12 | cytosol | - | - | -
Heterocyst_DGDG182(9:12) | Heterocyst_udpgal + Heterocyst_mgdg182:9:12 -> Heterocyst_udp + Heterocyst_dgdg182:9:12 | cytosol | - | - | -
Heterocyst_TOCOPHS2 | Heterocyst_2m6phol -> Heterocyst_dtocophe | cytosol | - | - | -
Heterocyst_ARBTNR1 | Heterocyst_fadh2 + 2 Heterocyst_arbtn-fe3 -> 2 Heterocyst_h + Heterocyst_fad + 2 Heterocyst_fe2 + 2 Heterocyst_arbtn | cytosol | - | - | - Closed in the default model.
Heterocyst_PROTRS | Heterocyst_atp + Heterocyst_pro-L + Heterocyst_trnapro -> Heterocyst_ppi + Heterocyst_amp + Heterocyst_protrna | cytosol | - | - | -
Heterocyst_LEUTRS | Heterocyst_atp + Heterocyst_leu-L + Heterocyst_trnaleu -> Heterocyst_ppi + Heterocyst_amp + Heterocyst_leutrna | cytosol | - | - | -
Heterocyst_MGDG181 | Heterocyst_udpgal + Heterocyst_12dgr181 -> Heterocyst_h + Heterocyst_udp + Heterocyst_mgdg181 | cytosol | - | - | -
Heterocyst_DGDG181 | Heterocyst_udpgal + Heterocyst_mgdg181 -> Heterocyst_udp + Heterocyst_dgdg181 | cytosol | - | - | -
Heterocyst_LYSTRS | Heterocyst_atp + Heterocyst_lys-L + Heterocyst_trnalys -> Heterocyst_ppi + Heterocyst_amp + Heterocyst_lystrna | cytosol | - | - | -
Heterocyst_UAAGDS | Heterocyst_atp + Heterocyst_26dap-M + Heterocyst_uamag -> Heterocyst_adp + Heterocyst_h + Heterocyst_pi + Heterocyst_ugmd | cytosol | - | - | -
Heterocyst_UGMDDS | Heterocyst_atp + Heterocyst_alaala + Heterocyst_ugmd -> Heterocyst_adp + Heterocyst_h + Heterocyst_pi + Heterocyst_ugmda | cytosol | - | - | -
Heterocyst_MGDG180 | Heterocyst_udpgal + Heterocyst_12dgr180 -> Heterocyst_h + Heterocyst_udp + Heterocyst_mgdg180 | cytosol | - | - | -
Heterocyst_DGDG180 | Heterocyst_udpgal + Heterocyst_mgdg180 -> Heterocyst_udp + Heterocyst_dgdg180 | cytosol | - | - | -
Heterocyst_PAPSR | Heterocyst_paps + Heterocyst_trdrd -> 2 Heterocyst_h + Heterocyst_so3 + Heterocyst_pap + Heterocyst_trdox | cytosol | - | - | -
Heterocyst_MCPST | Heterocyst_so3 + Heterocyst_mercppyr -> Heterocyst_pyr + Heterocyst_tsul | cytosol | - | - | -
Heterocyst_CYANST | Heterocyst_cyan + Heterocyst_tsul -> Heterocyst_h + Heterocyst_so3 + Heterocyst_tcynt | cytosol | - | - | -
Heterocyst_RNDR3 | Heterocyst_cdp + Heterocyst_trdrd -> Heterocyst_h2o + Heterocyst_trdox + Heterocyst_dcdp | cytosol | - | - | -
Heterocyst_MGDG161 | Heterocyst_udpgal + Heterocyst_12dgr161 -> Heterocyst_h + Heterocyst_udp + Heterocyst_mgdg161 | cytosol | - | - | -
Heterocyst_DGDG161 | Heterocyst_udpgal + Heterocyst_mgdg161 -> Heterocyst_udp + Heterocyst_dgdg161 | cytosol | - | - | -
Heterocyst_MGDG160 | Heterocyst_udpgal + Heterocyst_12dgr160 -> Heterocyst_h + Heterocyst_udp + Heterocyst_mgdg160 | cytosol | - | - | -
Heterocyst_DGDG160 | Heterocyst_udpgal + Heterocyst_mgdg160 -> Heterocyst_udp + Heterocyst_dgdg160 | cytosol | - | - | -
Heterocyst_SQLC | Heterocyst_sql -> Heterocyst_dptne | cytosol | - | - | -
Heterocyst_SER_AL | Heterocyst_ser-L -> Heterocyst_pyr + Heterocyst_nh4 | cytosol | - | - | -
Heterocyst_SERTRS | Heterocyst_atp + Heterocyst_ser-L + Heterocyst_trnaser -> Heterocyst_ppi + Heterocyst_amp + Heterocyst_sertrna | cytosol | - | - | -
Heterocyst_ANS | Heterocyst_gln-L + Heterocyst_chor -> Heterocyst_h + Heterocyst_pyr + Heterocyst_glu-L + Heterocyst_anth | cytosol | - | - | -
Heterocyst_ANPRT | Heterocyst_prpp + Heterocyst_anth -> Heterocyst_ppi + Heterocyst_pran | cytosol | - | - | -
Heterocyst_PRAIi | Heterocyst_pran -> Heterocyst_2cpr5p | cytosol | - | - | -
Heterocyst_ADCS | Heterocyst_gln-L + Heterocyst_chor -> Heterocyst_glu-L + Heterocyst_4adcho | cytosol | - | - | -